Pathway: Biosynthesis of secondary metabolites - Pseudomonas aeruginosa PA1R (part 3 of 3)
KEGG pathway paer01110
Organism: Pseudomonas aeruginosa PA1R (Prokaryotes > Bacteria > other Gammaproteobacteria > Pseudomonas)
Genes are placed on KEGG's reference pathway by orthology. The organism may not use every step.

Further reactions:
- Links Triacylglycerol and 1,2-Diacyl-sn-glycerol. Triacylglycerol + H2O <=> 1,2-Diacyl-sn-glycerol + Fatty acid (R02250, EC 3.1.1.3). Catalysed by triacylglycerol lipase: PA1R_gp0695, PA1R_gp2733.
- CDP-diacylglycerol <=> Phosphatidylserine. CDP-diacylglycerol + L-Serine <=> CMP + Phosphatidylserine (R01800, EC 2.7.8.8). Catalysed by CDP-diacylglycerol---serine O-phosphatidyltransferase: PA1R_gp2609.
- Phosphatidylserine <=> Phosphatidylethanolamine. Phosphatidylserine <=> Phosphatidylethanolamine + CO2 (R02055, EC 4.1.1.65). Catalysed by phosphatidylserine decarboxylase: PA1R_gp2880.
- Phosphatidate <=> CDP-diacylglycerol. CTP + Phosphatidate <=> Diphosphate + CDP-diacylglycerol (R01799, EC 2.7.7.41). Catalysed by phosphatidate cytidylyltransferase: PA1R_gp0331, PA1R_gp1468.
- CDP-diacylglycerol <=> Phosphatidylcholine. CDP-diacylglycerol + Choline <=> CMP + Phosphatidylcholine (R05794, EC 2.7.8.24). Catalysed by phosphatidylcholine synthase: PA1R_gp1751.
- Phosphatidate <=> 1-Acyl-sn-glycerol 3-phosphate. Phosphatidate + CoA <=> 1-Acyl-sn-glycerol 3-phosphate + Acyl-CoA (R02241, EC 2.3.1.51). Catalysed by 1-acyl-sn-glycerol-3-phosphate acyltransferase: PA1R_gp3516.
- Phosphatidylcholine <=> 1,2-Diacyl-sn-glycerol. Phosphatidylcholine + H2O <=> 1,2-Diacyl-sn-glycerol + Choline phosphate (R01312, EC 3.1.4.3). Catalysed by phospholipase C: PA1R_gp1156, PA1R_gp4366.
- 1,2-Diacyl-sn-glycerol <=> Phosphatidate. ATP + 1,2-Diacyl-sn-glycerol <=> ADP + Phosphatidate (R02240, EC 2.7.1.107). Catalysed by diacylglycerol kinase (ATP): PA1R_gp1421.
- Phosphatidylethanolamine <=> 1,2-Diacyl-sn-glycerol. Phosphatidylethanolamine + H2O <=> 1,2-Diacyl-sn-glycerol + Ethanolamine phosphate (R02052, EC 3.1.4.3). Catalysed by phospholipase C: PA1R_gp1156, PA1R_gp4366.
- ADP <=> ATP. ATP + NDP <=> ADP + Nucleoside triphosphate (R00331, EC 2.7.4.6). Catalysed by nucleoside-diphosphate kinase: PA1R_gp1672.
- L-Glutamate 5-semialdehyde <=> L-Glutamyl 5-phosphate. L-Glutamate 5-semialdehyde + Orthophosphate + NADP+ <=> L-Glutamyl 5-phosphate + NADPH + H+ (R03313, EC 1.2.1.41). Catalysed by glutamate-5-semialdehyde dehydrogenase: PA1R_gp1896.
- N-Acetyl-L-glutamate 5-semialdehyde <=> N-Acetyl-L-glutamate 5-phosphate. N-Acetyl-L-glutamate 5-semialdehyde + Orthophosphate + NADP+ <=> N-Acetyl-L-glutamate 5-phosphate + NADPH + H+ (R03443, EC 1.2.1.38). Catalysed by N-acetyl-gamma-glutamyl-phosphate reductase: PA1R_gp4162.
- L-Ornithine <=> Putrescine. L-Ornithine <=> Putrescine + CO2 (R00670, EC 4.1.1.17). Catalysed by ornithine decarboxylase: PA1R_gp2420.
- S-Adenosylmethioninamine + Putrescine <=> Spermidine. S-Adenosylmethioninamine + Putrescine <=> 5'-Methylthioadenosine + Spermidine (R01920, EC 2.5.1.16). Catalysed by spermidine synthase: PA1R_gp2690, PA1R_gp5267.
- sn-Glycerol 3-phosphate <=> Glycerone phosphate. sn-Glycerol 3-phosphate + NAD+ <=> Glycerone phosphate + NADH + H+ (R00842, EC 1.1.1.94). Catalysed by glycerol-3-phosphate dehydrogenase (NAD(P)+): PA1R_gp5195.
- sn-Glycerol 3-phosphate <=> Glycerone phosphate. sn-Glycerol 3-phosphate + NADP+ <=> Glycerone phosphate + NADPH + H+ (R00844, EC 1.1.1.94). Catalysed by glycerol-3-phosphate dehydrogenase (NAD(P)+): PA1R_gp5195.
- sn-Glycerol 3-phosphate <=> Glycerone phosphate. sn-Glycerol 3-phosphate + FAD <=> Glycerone phosphate + FADH2 (R00848, EC 1.1.5.3). Catalysed by glycerol-3-phosphate dehydrogenase: PA1R_gp0858, PA1R_gp1403, PA1R_gp5071.
- sn-Glycerol 3-phosphate <=> 1-Acyl-sn-glycerol 3-phosphate. sn-Glycerol 3-phosphate + Acyl-CoA <=> 1-Acyl-sn-glycerol 3-phosphate + CoA (R00851, EC 2.3.1.15). Catalysed by glycerol-3-phosphate O-acyltransferase: PA1R_gp1530.
- sn-Glycerol 3-phosphate <=> 1-Acyl-sn-glycerol 3-phosphate. Acyl phosphate + sn-Glycerol 3-phosphate <=> 1-Acyl-sn-glycerol 3-phosphate + Orthophosphate (R12241, EC 2.3.1.275). Catalysed by acyl phosphate:glycerol-3-phosphate acyltransferase: PA1R_gp4092.
- D-Ribulose 5-phosphate <=> D-Xylulose 5-phosphate (R01529, EC 5.1.3.1). Catalysed by ribulose-phosphate 3-epimerase: PA1R_gp4118.
- 2-Polyprenyl-6-methoxyphenol <=> 2-Polyprenyl-6-methoxy-1,4-benzoquinone. 2-Polyprenyl-6-methoxyphenol + Oxygen <=> 2-Polyprenyl-6-methoxy-1,4-benzoquinone + H2O (R08773, EC 1.14.13.-). Catalysed by 2-octaprenyl-6-methoxyphenol hydroxylase: PA1R_gp3156.
- 2-Polyprenyl-6-methoxy-1,4-benzoquinone <=> 2-Polyprenyl-3-methyl-6-methoxy-1,4-benzoquinone. 2-Polyprenyl-6-methoxy-1,4-benzoquinone + S-Adenosyl-L-methionine <=> 2-Polyprenyl-3-methyl-6-methoxy-1,4-benzoquinone + S-Adenosyl-L-homocysteine (R08774). Catalysed by demethylmenaquinone methyltransferase / 2-methoxy-6-polyprenyl-1,4-benzoquinol methylase: PA1R_gp2989.
- 2-Polyprenyl-3-methyl-6-methoxy-1,4-benzoquinone <=> 2-Polyprenyl-3-methyl-5-hydroxy-6-methoxy-1,4-benzoquinone. 2-Polyprenyl-3-methyl-6-methoxy-1,4-benzoquinone + Reduced acceptor + Oxygen <=> 2-Polyprenyl-3-methyl-5-hydroxy-6-methoxy-1,4-benzoquinone + Acceptor + H2O (R08775, EC 1.14.13.-). Catalysed by 3-demethoxyubiquinol 3-hydroxylase: PA1R_gp4155.
- D-Fructose 1,6-bisphosphate <=> Glycerone phosphate + D-Glyceraldehyde 3-phosphate (R01068, EC 4.1.2.13). Catalysed by fructose-bisphosphate aldolase, class II: PA1R_gp4065.
- D-Glyceraldehyde 3-phosphate <=> Glycerone phosphate (R01015, EC 5.3.1.1). Catalysed by triosephosphate isomerase (TIM): PA1R_gp2664.
- D-Glyceraldehyde 3-phosphate <=> 3-Phospho-D-glyceroyl phosphate. D-Glyceraldehyde 3-phosphate + Orthophosphate + NAD+ <=> 3-Phospho-D-glyceroyl phosphate + NADH + H+ (R01061, EC 1.2.1.12). Catalysed by glyceraldehyde 3-phosphate dehydrogenase (phosphorylating): PA1R_gp0834, PA1R_gp1026.
- D-Glyceraldehyde 3-phosphate + D-Fructose 6-phosphate <=> D-Erythrose 4-phosphate + D-Xylulose 5-phosphate. D-Fructose 6-phosphate + D-Glyceraldehyde 3-phosphate <=> D-Erythrose 4-phosphate + D-Xylulose 5-phosphate (R01067, EC 2.2.1.1). Catalysed by transketolase: PA1R_gp4059.
- D-Glyceraldehyde 3-phosphate + Sedoheptulose 7-phosphate <=> D-Xylulose 5-phosphate + D-Ribose 5-phosphate. Sedoheptulose 7-phosphate + D-Glyceraldehyde 3-phosphate <=> D-Ribose 5-phosphate + D-Xylulose 5-phosphate (R01641, EC 2.2.1.1). Catalysed by transketolase: PA1R_gp4059.
- D-Ribose 5-phosphate <=> 5-Phospho-alpha-D-ribose 1-diphosphate. ATP + D-Ribose 5-phosphate <=> AMP + 5-Phospho-alpha-D-ribose 1-diphosphate (R01049, EC 2.7.6.1). Catalysed by ribose-phosphate pyrophosphokinase: PA1R_gp2579.
- D-Glyceraldehyde 3-phosphate + Sedoheptulose 7-phosphate <=> D-Erythrose 4-phosphate + D-Fructose 6-phosphate. Sedoheptulose 7-phosphate + D-Glyceraldehyde 3-phosphate <=> D-Erythrose 4-phosphate + D-Fructose 6-phosphate (R08575, EC 2.2.1.2). Catalysed by transaldolase: PA1R_gp0618.
- D-Fructose 6-phosphate <=> D-Fructose 1,6-bisphosphate. D-Fructose 1,6-bisphosphate + H2O <=> D-Fructose 6-phosphate + Orthophosphate (R00762, EC 3.1.3.11). Catalysed by fructose-1,6-bisphosphatase I: PA1R_gp3037.
- L-2-Aminoadipate <=> 2-Oxoadipate. L-2-Aminoadipate + 2-Oxoglutarate <=> 2-Oxoadipate + L-Glutamate (R01939, EC 2.6.1.39). Catalysed by 2-aminoadipate transaminase: PA1R_gp5235.
- 2-Oxoadipate <=> Glutaryl-CoA. 2-Oxoadipate + CoA + NAD+ <=> Glutaryl-CoA + CO2 + NADH + H+ (R01933, EC 1.2.1.-). Catalysed by dihydrolipoyl dehydrogenase: PA1R_gp0051, PA1R_gp2750, PA1R_gp5168; 2-oxoglutarate dehydrogenase E2 component (dihydrolipoamide succinyltransferase): PA1R_gp5167.
- Glutaryl-CoA <=> Crotonoyl-CoA. Glutaryl-CoA + Electron-transferring flavoprotein <=> Crotonoyl-CoA + Reduced electron-transferring flavoprotein + CO2 (R02488, EC 1.3.8.6). Catalysed by glutaryl-CoA dehydrogenase: PA1R_gp3957.
- Indole <=> L-Tryptophan. L-Serine + Indole <=> L-Tryptophan + H2O (R00674, EC 4.2.1.20). Catalysed by tryptophan synthase alpha chain: PA1R_gp3546; tryptophan synthase beta chain: PA1R_gp3547.
- S-Adenosyl-L-methionine <=> S-Adenosylmethioninamine. S-Adenosyl-L-methionine + H+ <=> S-Adenosylmethioninamine + CO2 (R00178, EC 4.1.1.50). Catalysed by S-adenosylmethionine decarboxylase: PA1R_gp2689, PA1R_gp4154.
- (2-Aminobenzoyl)acetate <=> 2-Hydroxylaminobenzoylacetate (R13729). Catalysed by 2-aminobenzoylacetate monooxygenase: PA1R_gp2081.
- L-Arginine <=> L-Citrulline. L-Arginine + H2O <=> L-Citrulline + Ammonia (R00552, EC 3.5.3.6). Catalysed by arginine deiminase: PA1R_gp3102.
- L-Arginine <=> Agmatine. L-Arginine <=> Agmatine + CO2 (R00566, EC 4.1.1.19). Catalysed by arginine decarboxylase: PA1R_gp5443; arginine decarboxylase: PA1R_gp2760.
- Agmatine <=> N-Carbamoylputrescine. Agmatine + H2O <=> N-Carbamoylputrescine + Ammonia (R01416, EC 3.5.3.12). Catalysed by agmatine deiminase: PA1R_gp3800.
- Prephenate <=> 3-(4-Hydroxyphenyl)pyruvate. Prephenate + NAD+ <=> 3-(4-Hydroxyphenyl)pyruvate + CO2 + NADH + H+ (R01728, EC 1.3.1.12). Catalysed by cyclohexadieny/prephenate dehydrogenase / 3-phosphoshikimate 1-carboxyvinyltransferase: PA1R_gp0995.
- Isocitrate <=> Oxalosuccinate. Isocitrate + NADP+ <=> Oxalosuccinate + NADPH + H+ (R01899, EC 1.1.1.42). Catalysed by isocitrate dehydrogenase: PA1R_gp0424, PA1R_gp0425.
- Oxalosuccinate <=> 2-Oxoglutarate. Oxalosuccinate <=> 2-Oxoglutarate + CO2 (R00268, EC 1.1.1.42). Catalysed by isocitrate dehydrogenase: PA1R_gp0424, PA1R_gp0425.
- (S)-Malate <=> Oxaloacetate. (S)-Malate + Quinone <=> Oxaloacetate + Hydroquinone (R00361, EC 1.1.5.4). Catalysed by malate dehydrogenase (quinone): PA1R_gp1293, PA1R_gp2548.
- (S)-Malate <=> Fumarate. (S)-Malate <=> Fumarate + H2O (R01082, EC 4.2.1.2). Catalysed by fumarate hydratase, class I: PA1R_gp2232; fumarate hydratase, class II: PA1R_gp2370, PA1R_gp4376.
- D-Glucose 1-phosphate <=> alpha-D-Glucose 6-phosphate (R00959, EC 5.4.2.2). Catalysed by phosphomannomutase / phosphoglucomutase: PA1R_gp3253.
- alpha-D-Glucose 6-phosphate <=> beta-D-Glucose 6-phosphate (R02739, EC 5.1.3.15, 5.3.1.9). Catalysed by glucose-6-phosphate 1-epimerase: PA1R_gp3355; glucose-6-phosphate isomerase: PA1R_gp2648.
- beta-D-Glucose 6-phosphate <=> D-Glucono-1,5-lactone 6-phosphate. beta-D-Glucose 6-phosphate + NADP+ <=> D-Glucono-1,5-lactone 6-phosphate + NADPH + H+ (R02736, EC 1.1.1.363, 1.1.1.49). Catalysed by glucose-6-phosphate 1-dehydrogenase: PA1R_gp1014, PA1R_gp3373.
- D-Glucono-1,5-lactone 6-phosphate <=> 6-Phospho-D-gluconate. D-Glucono-1,5-lactone 6-phosphate + H2O <=> 6-Phospho-D-gluconate (R02035, EC 3.1.1.31). Catalysed by 6-phosphogluconolactonase: PA1R_gp1013; 6-phosphogluconolactonase: PA1R_gp2095.
- beta-D-Glucose 6-phosphate <=> D-Glucono-1,5-lactone 6-phosphate. beta-D-Glucose 6-phosphate + NAD+ <=> D-Glucono-1,5-lactone 6-phosphate + NADH + H+ (R10907, EC 1.1.1.363). Catalysed by glucose-6-phosphate 1-dehydrogenase: PA1R_gp1014, PA1R_gp3373.
- alpha-D-Glucose 6-phosphate <=> beta-D-Fructose 6-phosphate (R02740, EC 5.3.1.9). Catalysed by glucose-6-phosphate isomerase: PA1R_gp2648.
- alpha-D-Glucose 6-phosphate <=> D-Fructose 6-phosphate (R13199, EC 5.3.1.9). Catalysed by glucose-6-phosphate isomerase: PA1R_gp2648.
- D-Glucose 1-phosphate <=> D-Glucose 6-phosphate (R08639, EC 5.4.2.2). Catalysed by phosphomannomutase / phosphoglucomutase: PA1R_gp3253.
- D-Glucose 6-phosphate <=> D-Glucose. ATP + D-Glucose <=> ADP + D-Glucose 6-phosphate (R00299, EC 2.7.1.2). Catalysed by glucokinase: PA1R_gp1024.
- D-Gluconic acid <=> 6-Phospho-D-gluconate. ATP + D-Gluconic acid <=> ADP + 6-Phospho-D-gluconate (R01737, EC 2.7.1.12). Catalysed by gluconokinase: PA1R_gp0120.
- D-Glucose <=> D-Glucono-1,5-lactone. D-Glucose + Ubiquinone <=> D-Glucono-1,5-lactone + Ubiquinol (R06620, EC 1.1.5.2). Catalysed by quinoprotein glucose dehydrogenase: PA1R_gp0091.
- D-Glucose 6-phosphate <=> D-Fructose 6-phosphate (R00771, EC 5.3.1.9). Catalysed by glucose-6-phosphate isomerase: PA1R_gp2648.
- 1D-myo-Inositol 3-phosphate <=> myo-Inositol. 1D-myo-Inositol 3-phosphate + H2O <=> myo-Inositol + Orthophosphate (R01187, EC 3.1.3.25). Catalysed by myo-inositol-1(or 4)-monophosphatase: PA1R_gp1682.
- Starch <=> D-Glucose 1-phosphate. Starch + Orthophosphate <=> Amylose + D-Glucose 1-phosphate (R02111, EC 2.4.1.1). Catalysed by glycogen phosphorylase: PA1R_gp5623; 4-alpha-glucanotransferase: PA1R_gp5641.
- Starch <=> Maltose + Dextrin. Starch <=> Dextrin + Maltose (R02112, EC 3.2.1.1). Catalysed by maltose alpha-D-glucosyltransferase / alpha-amylase: PA1R_gp5630.
- Maltodextrin <=> Maltose. Maltodextrin + H2O <=> Maltose (R11262, EC 3.2.1.1). Catalysed by maltose alpha-D-glucosyltransferase / alpha-amylase: PA1R_gp5630.
- alpha,alpha-Trehalose <=> D-Glucose. alpha,alpha-Trehalose + H2O <=> 2 D-Glucose (R00010, EC 3.2.1.28). Catalysed by alpha,alpha-trehalase: PA1R_gp0217.
- L-Homoserine <=> O-Succinyl-L-homoserine. Succinyl-CoA + L-Homoserine <=> CoA + O-Succinyl-L-homoserine (R01777, EC 2.3.1.46). Catalysed by homoserine O-acetyltransferase/O-succinyltransferase: PA1R_gp3901.
- Succinate <=> Succinyl-CoA. ATP + Succinate + CoA <=> ADP + Orthophosphate + Succinyl-CoA (R00405, EC 6.2.1.5). Catalysed by succinyl-CoA synthetase alpha subunit: PA1R_gp5170; succinyl-CoA synthetase beta subunit: PA1R_gp5169.
- Succinate <=> Fumarate. Quinone + Succinate <=> Hydroquinone + Fumarate (R02164, EC 1.3.5.1). Catalysed by succinate dehydrogenase flavoprotein subunit: PA1R_gp5164; succinate dehydrogenase iron-sulfur subunit: PA1R_gp5165; succinate dehydrogenase cytochrome b subunit: PA1R_gp5162; succinate dehydrogenase membrane anchor subunit: PA1R_gp5163.
- Succinate <=> Succinyl-CoA. Succinyl-CoA + Acetate <=> Acetyl-CoA + Succinate (R10343, EC 2.8.3.18). Catalysed by succinyl-CoA:acetate CoA-transferase: PA1R_gp3380.
- L-Threonine <=> Glycine. L-Threonine <=> Glycine + Acetaldehyde (R00751, EC 4.1.2.48). Catalysed by threonine aldolase: PA1R_gp3345, PA1R_gp4425.
- L-Threonine <=> 2-Oxobutanoate. L-Threonine <=> 2-Oxobutanoate + Ammonia (R00996, EC 4.3.1.19). Catalysed by threonine dehydratase: PA1R_gp3841, PA1R_gp4373, PA1R_gp4934.
- beta-Citronellol <=> (R)-(+)-Citronellal. beta-Citronellol + NAD+ <=> (R)-(+)-Citronellal + NADH + H+ (R10125, EC 1.1.1.-). Catalysed by citronellol/citronellal dehydrogenase: PA1R_gp0719; citronellol/citronellal dehydrogenase: PA1R_gp0724.
- Penicillin <=> 6-Aminopenicillanate. Penicillin + H2O <=> Carboxylate + 6-Aminopenicillanate (R02170, EC 3.5.1.11). Catalysed by penicillin G amidase: PA1R_gp3813, PA1R_gp5522.
- Fe-coproporphyrin III <=> Coproporphyrin III. Fe-coproporphyrin III + 2 H+ <=> Coproporphyrin III + Fe2+ (R11329, EC 4.99.1.9). Catalysed by protoporphyrin/coproporphyrin ferrochelatase: PA1R_gp2563.
- Aminofructose 6-phosphate <=> Iminoerythrose 4-phosphate. Aminofructose 6-phosphate + D-Ribose 5-phosphate <=> Iminoerythrose 4-phosphate + Sedoheptulose 7-phosphate (R06590, EC 2.2.1.1). Catalysed by transketolase: PA1R_gp4059.
- AMP <=> ADP. ATP + AMP <=> 2 ADP (R00127, EC 2.7.4.3). Catalysed by adenylate kinase: PA1R_gp1543.
- IMP <=> 1-(5'-Phosphoribosyl)-5-formamido-4-imidazolecarboxamide. IMP + H2O <=> 1-(5'-Phosphoribosyl)-5-formamido-4-imidazolecarboxamide (R01127, EC 3.5.4.10). Catalysed by phosphoribosylaminoimidazolecarboxamide formyltransferase / IMP cyclohydrolase: PA1R_gp2775.
- IMP <=> Xanthosine 5'-phosphate. IMP + NAD+ + H2O <=> Xanthosine 5'-phosphate + NADH + H+ (R01130, EC 1.1.1.205). Catalysed by IMP dehydrogenase: PA1R_gp1634.
- Xanthosine 5'-phosphate <=> Xanthine. Xanthosine 5'-phosphate + Diphosphate <=> Xanthine + 5-Phospho-alpha-D-ribose 1-diphosphate (R02142, EC 2.4.2.22, 2.4.2.8). Catalysed by hypoxanthine phosphoribosyltransferase: PA1R_gp2553; xanthine phosphoribosyltransferase: PA1R_gp3231.
- Xanthosine 5'-phosphate <=> Xanthosine. Xanthosine 5'-phosphate + H2O <=> Xanthosine + Orthophosphate (R02719, EC 3.1.3.5). Catalysed by 5'/3'-nucleotidase: PA1R_gp1443.
- Xanthosine <=> Xanthine. Xanthosine + Orthophosphate <=> Xanthine + alpha-D-Ribose 1-phosphate (R02297, EC 2.4.2.1). Catalysed by purine/pyrimidine-nucleoside phosphorylase: PA1R_gp5155.
- L-Asparagine <=> L-Aspartate. L-Asparagine + H2O <=> L-Aspartate + Ammonia (R00485, EC 3.5.1.1, 3.5.1.38). Catalysed by L-asparaginase: PA1R_gp0054; glutamin-(asparagin-)ase: PA1R_gp4945.
- Sulfate <=> Adenylyl sulfate. ATP + Sulfate <=> Diphosphate + Adenylyl sulfate (R00529, EC 2.7.7.4). Catalysed by bifunctional enzyme CysN/CysC: PA1R_gp2342; sulfate adenylyltransferase subunit 2: PA1R_gp2343.
- L-Asparagine <=> L-Aspartate. ATP + L-Aspartate + L-Glutamine + H2O <=> AMP + Diphosphate + L-Asparagine + L-Glutamate (R00578, EC 6.3.5.4). Catalysed by asparagine synthase (glutamine-hydrolysing): PA1R_gp1300, PA1R_gp2920, PA1R_gp3566.
- N-Acetylornithine <=> L-Ornithine. N-Acetylornithine + H2O <=> Acetate + L-Ornithine (R00669, EC 3.5.1.16). Catalysed by acetylornithine deacetylase: PA1R_gp3139, PA1R_gp3323.
- Ethanol <=> Acetaldehyde. Ethanol + NADP+ <=> Acetaldehyde + NADPH + H+ (R00746, EC 1.1.1.2). Catalysed by alcohol dehydrogenase (NADP+): PA1R_gp0076.
- Ethanol <=> Acetaldehyde. Ethanol + NAD+ <=> Acetaldehyde + NADH + H+ (R00754, EC 1.1.1.1). Catalysed by S-(hydroxymethyl)glutathione dehydrogenase / alcohol dehydrogenase: PA1R_gp1447; alcohol dehydrogenase, propanol-preferring: PA1R_gp3361.
- 5-Phosphoribosylamine <=> 5-Phospho-alpha-D-ribose 1-diphosphate. 5-Phosphoribosylamine + Diphosphate + L-Glutamate <=> L-Glutamine + 5-Phospho-alpha-D-ribose 1-diphosphate + H2O (R01072, EC 2.4.2.14). Catalysed by amidophosphoribosyltransferase: PA1R_gp0947.
- L-Leucine <=> 4-Methyl-2-oxopentanoate. L-Leucine + H2O + NAD+ <=> 4-Methyl-2-oxopentanoate + Ammonia + NADH + H+ (R01088, EC 1.4.1.9). Catalysed by leucine dehydrogenase: PA1R_gp1259.
- L-Leucine <=> 4-Methyl-2-oxopentanoate. L-Leucine + 2-Oxoglutarate <=> 4-Methyl-2-oxopentanoate + L-Glutamate (R01090, EC 2.6.1.42). Catalysed by branched-chain amino acid aminotransferase: PA1R_gp2938.
- Butanoyl-CoA <=> Crotonoyl-CoA. Butanoyl-CoA + NAD+ <=> Crotonoyl-CoA + NADH + H+ (R01171, EC 1.3.1.44). Catalysed by enoyl-[acyl-carrier protein] reductase / trans-2-enoyl-CoA reductase (NAD+): PA1R_gp0783.
- Butanoyl-CoA <=> Crotonoyl-CoA. Butanoyl-CoA + FAD <=> FADH2 + Crotonoyl-CoA (R01175, EC 1.3.8.1, 1.3.8.7). Catalysed by butyryl-CoA dehydrogenase: PA1R_gp0347; acyl-CoA dehydrogenase: PA1R_gp0005, PA1R_gp0345, PA1R_gp2902, PA1R_gp2918, PA1R_gp4402, PA1R_gp5117.
- beta-D-Glucose <=> beta-D-Glucose 6-phosphate. ATP + beta-D-Glucose <=> ADP + beta-D-Glucose 6-phosphate (R01600, EC 2.7.1.2). Catalysed by glucokinase: PA1R_gp1024.
- Apo-[acyl-carrier protein] <=> Acyl-carrier protein. CoA + Apo-[acyl-carrier protein] <=> Adenosine 3',5'-bisphosphate + Acyl-carrier protein (R01625, EC 2.7.8.7). Catalysed by enterobactin synthetase component D / holo-[acyl-carrier protein] synthase: PA1R_gp4776.
- alpha-D-Glucose <=> alpha-D-Glucose 6-phosphate. ATP + alpha-D-Glucose <=> ADP + alpha-D-Glucose 6-phosphate (R01786, EC 2.7.1.2). Catalysed by glucokinase: PA1R_gp1024.
- (S)-3-Hydroxybutanoyl-CoA <=> Acetoacetyl-CoA. (S)-3-Hydroxybutanoyl-CoA + NAD+ <=> Acetoacetyl-CoA + NADH + H+ (R01975, EC 1.1.1.35). Catalysed by 3-hydroxyacyl-CoA dehydrogenase / enoyl-CoA hydratase / 3-hydroxybutyryl-CoA epimerase: PA1R_gp5315; 3-hydroxyacyl-CoA dehydrogenase / enoyl-CoA hydratase / 3-hydroxybutyryl-CoA epimerase / enoyl-CoA isomerase: PA1R_gp0847.
- N-Acetylornithine <=> N-Acetyl-L-glutamate 5-semialdehyde. N-Acetylornithine + 2-Oxoglutarate <=> N-Acetyl-L-glutamate 5-semialdehyde + L-Glutamate (R02283, EC 2.6.1.11). Catalysed by acetylornithine/N-succinyldiaminopimelate aminotransferase: PA1R_gp4040.
- Prunasin <=> Mandelonitrile. Prunasin + H2O <=> Mandelonitrile + D-Glucose (R02558, EC 3.2.1.21). Catalysed by beta-glucosidase: PA1R_gp5304.
- (R,R)-Butane-2,3-diol <=> (R)-Acetoin. (R,R)-Butane-2,3-diol + NAD+ <=> (R)-Acetoin + NADH + H+ (R02946, EC 1.1.1.4). Catalysed by (R,R)-butanediol dehydrogenase / meso-butanediol dehydrogenase / diacetyl reductase: PA1R_gp1986, PA1R_gp2044; meso-butanediol dehydrogenase / (S,S)-butanediol dehydrogenase / diacetyl reductase: PA1R_gp2039.
- Prunasin <=> Amygdalin. Prunasin + D-Glucose <=> Amygdalin + H2O (R02985, EC 3.2.1.21). Catalysed by beta-glucosidase: PA1R_gp5304.
- (S)-3-Hydroxybutanoyl-CoA <=> Crotonoyl-CoA. (S)-3-Hydroxybutanoyl-CoA <=> Crotonoyl-CoA + H2O (R03026, EC 4.2.1.17). Catalysed by enoyl-CoA hydratase: PA1R_gp1410, PA1R_gp5210; 3-hydroxyacyl-CoA dehydrogenase / enoyl-CoA hydratase / 3-hydroxybutyryl-CoA epimerase: PA1R_gp5315; 3-hydroxyacyl-CoA dehydrogenase / enoyl-CoA hydratase / 3-hydroxybutyryl-CoA epimerase / enoyl-CoA isomerase: PA1R_gp0847.
- (S)-2-Methylbutanoyl-CoA <=> 2-Methylbut-2-enoyl-CoA. (S)-2-Methylbutanoyl-CoA + Acceptor <=> 2-Methylbut-2-enoyl-CoA + Reduced acceptor (R03172, EC 1.3.8.1, 1.3.8.7). Catalysed by butyryl-CoA dehydrogenase: PA1R_gp0347; acyl-CoA dehydrogenase: PA1R_gp0005, PA1R_gp0345, PA1R_gp2902, PA1R_gp2918, PA1R_gp4402, PA1R_gp5117.
- Links (S)-2-Methylbutanoyl-CoA and CoA. (S)-2-Methylbutanoyl-CoA + Enzyme N6-(dihydrolipoyl)lysine <=> CoA + [Dihydrolipoyllysine-residue (2-methylpropanoyl)transferase] S-(2-methylbutanoyl)dihydrolipoyllysine (R03174, EC 2.3.1.168). Catalysed by 2-oxoisovalerate dehydrogenase E2 component (dihydrolipoyl transacylase): PA1R_gp0050, PA1R_gp1256.
- (S,S)-Butane-2,3-diol <=> (S)-Acetoin. (S,S)-Butane-2,3-diol + NAD+ <=> (S)-Acetoin + NADH + H+ (R03707, EC 1.1.1.76). Catalysed by meso-butanediol dehydrogenase / (S,S)-butanediol dehydrogenase / diacetyl reductase: PA1R_gp2039.
- 5-Phosphoribosylamine <=> 5'-Phosphoribosylglycinamide. ATP + 5-Phosphoribosylamine + Glycine <=> ADP + Orthophosphate + 5'-Phosphoribosylglycinamide (R04144, EC 6.3.4.13). Catalysed by phosphoribosylamine---glycine ligase: PA1R_gp2776.
- 5'-Phosphoribosylglycinamide <=> 5'-Phosphoribosyl-N-formylglycinamide. 10-Formyltetrahydrofolate + 5'-Phosphoribosylglycinamide <=> Tetrahydrofolate + 5'-Phosphoribosyl-N-formylglycinamide (R04325, EC 2.1.2.2). Catalysed by phosphoribosylglycinamide formyltransferase 1: PA1R_gp4471.
- 5'-Phosphoribosyl-N-formylglycinamide <=> 2-(Formamido)-N1-(5'-phosphoribosyl)acetamidine. ATP + 5'-Phosphoribosyl-N-formylglycinamide + L-Glutamine + H2O <=> ADP + Orthophosphate + 2-(Formamido)-N1-(5'-phosphoribosyl)acetamidine + L-Glutamate (R04463, EC 6.3.5.3). Catalysed by phosphoribosylformylglycinamidine synthase: PA1R_gp1620.
- 2-(Formamido)-N1-(5'-phosphoribosyl)acetamidine <=> Aminoimidazole ribotide. ATP + 2-(Formamido)-N1-(5'-phosphoribosyl)acetamidine <=> ADP + Orthophosphate + Aminoimidazole ribotide (R04208, EC 6.3.3.1). Catalysed by phosphoribosylformylglycinamidine cyclo-ligase: PA1R_gp4472.
- Aminoimidazole ribotide <=> 5-Carboxyamino-1-(5-phospho-D-ribosyl)imidazole. ATP + Aminoimidazole ribotide + HCO3- <=> ADP + Orthophosphate + 5-Carboxyamino-1-(5-phospho-D-ribosyl)imidazole (R07404, EC 6.3.4.18). Catalysed by 5-(carboxyamino)imidazole ribonucleotide synthase: PA1R_gp3358.
- 5-Carboxyamino-1-(5-phospho-D-ribosyl)imidazole <=> 1-(5-Phospho-D-ribosyl)-5-amino-4-imidazolecarboxylate (R07405, EC 5.4.99.18). Catalysed by 5-(carboxyamino)imidazole ribonucleotide mutase: PA1R_gp3359.
- 1-(5-Phospho-D-ribosyl)-5-amino-4-imidazolecarboxylate <=> 1-(5'-Phosphoribosyl)-5-amino-4-(N-succinocarboxamide)-imidazole. ATP + 1-(5-Phospho-D-ribosyl)-5-amino-4-imidazolecarboxylate + L-Aspartate <=> ADP + Orthophosphate + 1-(5'-Phosphoribosyl)-5-amino-4-(N-succinocarboxamide)-imidazole (R04591, EC 6.3.2.6). Catalysed by phosphoribosylaminoimidazole-succinocarboxamide synthase: PA1R_gp4610.
- 1-(5'-Phosphoribosyl)-5-amino-4-(N-succinocarboxamide)-imidazole <=> 1-(5'-Phosphoribosyl)-5-amino-4-imidazolecarboxamide. 1-(5'-Phosphoribosyl)-5-amino-4-(N-succinocarboxamide)-imidazole <=> Fumarate + 1-(5'-Phosphoribosyl)-5-amino-4-imidazolecarboxamide (R04559, EC 4.3.2.2). Catalysed by adenylosuccinate lyase: PA1R_gp0430.
- 1-(5'-Phosphoribosyl)-5-amino-4-imidazolecarboxamide <=> 1-(5'-Phosphoribosyl)-5-formamido-4-imidazolecarboxamide. 10-Formyltetrahydrofolate + 1-(5'-Phosphoribosyl)-5-amino-4-imidazolecarboxamide <=> Tetrahydrofolate + 1-(5'-Phosphoribosyl)-5-formamido-4-imidazolecarboxamide (R04560, EC 2.1.2.3). Catalysed by phosphoribosylaminoimidazolecarboxamide formyltransferase / IMP cyclohydrolase: PA1R_gp2775.
- 5'-Phosphoribosylglycinamide <=> 5'-Phosphoribosyl-N-formylglycinamide. Formate + ATP + 5'-Phosphoribosylglycinamide <=> ADP + Orthophosphate + 5'-Phosphoribosyl-N-formylglycinamide (R06974, EC 6.3.1.21). Catalysed by phosphoribosylglycinamide formyltransferase 2: PA1R_gp1608.
- (2S,3S)-3-Hydroxy-2-methylbutanoyl-CoA <=> 2-Methylacetoacetyl-CoA. (2S,3S)-3-Hydroxy-2-methylbutanoyl-CoA + NAD+ <=> 2-Methylacetoacetyl-CoA + NADH + H+ (R04203, EC 1.1.1.35). Catalysed by 3-hydroxyacyl-CoA dehydrogenase / enoyl-CoA hydratase / 3-hydroxybutyryl-CoA epimerase: PA1R_gp5315; 3-hydroxyacyl-CoA dehydrogenase / enoyl-CoA hydratase / 3-hydroxybutyryl-CoA epimerase / enoyl-CoA isomerase: PA1R_gp0847.
- (2S,3S)-3-Hydroxy-2-methylbutanoyl-CoA <=> 2-Methylbut-2-enoyl-CoA. (2S,3S)-3-Hydroxy-2-methylbutanoyl-CoA <=> 2-Methylbut-2-enoyl-CoA + H2O (R04204, EC 4.2.1.17). Catalysed by enoyl-CoA hydratase: PA1R_gp1410, PA1R_gp5210; 3-hydroxyacyl-CoA dehydrogenase / enoyl-CoA hydratase / 3-hydroxybutyryl-CoA epimerase: PA1R_gp5315; 3-hydroxyacyl-CoA dehydrogenase / enoyl-CoA hydratase / 3-hydroxybutyryl-CoA epimerase / enoyl-CoA isomerase: PA1R_gp0847.
- 2-Octaprenyl-6-methoxy-1,4-benzoquinone <=> 2-Octaprenyl-3-methyl-6-methoxy-1,4-benzoquinone. 2-Octaprenyl-6-methoxy-1,4-benzoquinone + S-Adenosyl-L-methionine <=> 2-Octaprenyl-3-methyl-6-methoxy-1,4-benzoquinone + S-Adenosyl-L-homocysteine (R04990). Catalysed by demethylmenaquinone methyltransferase / 2-methoxy-6-polyprenyl-1,4-benzoquinol methylase: PA1R_gp2989.
- 2-Octaprenyl-3-methyl-5-hydroxy-6-methoxy-1,4-benzoquinone <=> Ubiquinone-8. 2-Octaprenyl-3-methyl-5-hydroxy-6-methoxy-1,4-benzoquinone + S-Adenosyl-L-methionine <=> Ubiquinone-8 + S-Adenosyl-L-homocysteine (R05614, EC 2.1.1.64). Catalysed by 2-polyprenyl-6-hydroxyphenyl methylase / 3-demethylubiquinone-9 3-methyltransferase: PA1R_gp1002.
- Ethanol <=> Acetaldehyde. Ethanol + Ubiquinone <=> Acetaldehyde + Ubiquinol (R09479, EC 1.1.5.5). Catalysed by alcohol dehydrogenase (quinone), cytochrome c subunit: PA1R_gp0067.
- meso-2,3-Butanediol <=> (S)-Acetoin. meso-2,3-Butanediol + NAD+ <=> (S)-Acetoin + NADH + H+ (R10504, EC 1.1.1.-). Catalysed by (R,R)-butanediol dehydrogenase / meso-butanediol dehydrogenase / diacetyl reductase: PA1R_gp1986, PA1R_gp2044.
- meso-2,3-Butanediol <=> (R)-Acetoin. meso-2,3-Butanediol + NAD+ <=> (R)-Acetoin + NADH + H+ (R10505, EC 1.1.1.-). Catalysed by meso-butanediol dehydrogenase / (S,S)-butanediol dehydrogenase / diacetyl reductase: PA1R_gp2039.
- Dihydro-heme d1 <=> Heme d1. Dihydro-heme d1 + Acceptor <=> Heme d1 + Reduced acceptor (R12698). Catalysed by dihydro-heme d1 dehydrogenase: PA1R_gp4019.
- D-Fructose <=> D-Fructose 6-phosphate. ATP + D-Fructose <=> ADP + D-Fructose 6-phosphate (R00760, EC 2.7.1.4). Catalysed by fructokinase: PA1R_gp0143.
- (S)-3-Methyl-2-oxopentanoic acid + Enzyme N6-(lipoyl)lysine <=> [Dihydrolipoyllysine-residue (2-methylpropanoyl)transferase] S-(2-methylbutanoyl)dihydrolipoyllysine + CO2 (R04225, EC 1.2.4.4). Catalysed by 2-oxoisovalerate dehydrogenase E1 component subunit alpha: PA1R_gp0048, PA1R_gp1258; 2-oxoisovalerate dehydrogenase E1 component subunit beta: PA1R_gp0049, PA1R_gp1257.
- Enzyme N6-(dihydrolipoyl)lysine + NAD+ <=> Enzyme N6-(lipoyl)lysine + NADH + H+ (R07618, EC 1.8.1.4). Catalysed by dihydrolipoyl dehydrogenase: PA1R_gp0051, PA1R_gp2750, PA1R_gp5168.
- (2E)-3-(4-Hydroxyphenyl)-2-isocyanoprop-2-enoate <=> Paerucumarin (R12884). Catalysed by paerucumarin biosynthesis protein PvcC: PA1R_gp0057; paerucumarin biosynthesis protein PvcD: PA1R_gp0058.

Other genes on the map:
- PA1R_gp4100: Thiosulfate sulfurtransferase GlpE [K02439; EC 2.8.1.1]
- PA1R_gp0802: Phosphate:acyl-ACP acyltransferase PlsX [K03621; EC 2.3.1.274]
- PA1R_gp0187: L-ornithine 5-monooxygenase [K10531; EC 1.14.13.195, 1.14.13.196]
- PA1R_gp3801: N-carbamoylputrescine amidase / Omega amidase (Nit2-like protein) [K12251; EC 3.5.1.53]
- PA1R_gp0056: PvcB protein, amino acid oxidizing enzymes-like protein [K22874; EC 1.14.20.9, 1.14.20.10]
- PA1R_gp0055: PvcA protein, isonitrile synthases-like protein [K22952; EC 4.1.99.24]
- PA1R_gp1802: Putative lipid carrier protein [K24843]

Modules complete in this genome:
- Valine/isoleucine biosynthesis, pyruvate => valine / 2-oxobutanoate => isoleucine (M00019)
- Cysteine biosynthesis, serine => cysteine (M00021)
- Shikimate pathway, phosphoenolpyruvate + erythrose-4P => chorismate (M00022)
- Tryptophan biosynthesis, chorismate => tryptophan (M00023)
- Phenylalanine biosynthesis, chorismate => phenylpyruvate => phenylalanine (M00024)
- Riboflavin biosynthesis, plants and bacteria, GTP => riboflavin/FMN/FAD (M00125)
- Histidine biosynthesis, PRPP => histidine (M00026)
- Tyrosine biosynthesis, chorismate => arogenate => tyrosine (M00040)
- Ubiquinone biosynthesis, prokaryotes, chorismate (+ polyprenyl-PP) => ubiquinol (M00117)
- Pantothenate biosynthesis, valine/L-aspartate => pantothenate (M00119)
- Threonine biosynthesis, aspartate => homoserine => threonine (M00018)
- Heme biosynthesis, plants and bacteria, glutamate => heme (M00121)
- Leucine biosynthesis, 2-oxoisovalerate => 2-oxoisocaproate (M00432)
- Siroheme biosynthesis, glutamyl-tRNA => siroheme (M00846)
- dTDP-L-Rha biosynthesis, Glc-1P => dTDP-L-Rha (M00793)
- Pyocyanine biosynthesis, chorismate => pyocyanine (M00835)
- Ubiquinone biosynthesis, O2-independent, prokaryotes, chorismate (+ polyprenyl-PP) => ubiquinol (M00989)
- PQS (Pseudomonas quinolone signal) biosynthesis, anthranilate (+ octanoyl-CoA) => HHQ => PQS (M01065)
- Paerucumarin biosynthesis, tyrosine => paerucumarin (M01068)
